Leaf220 (apachecolab/GEM-Generation-Pipeline): genome-scale metabolic model of an organism or community that the file does not name
File Leaf220.xml in the GitHub repository apachecolab/GEM-Generation-Pipeline.

The model has 2594 reactions, 1720 metabolites and 1164 genes. Metabolites by compartment: cytosol 1126, periplasm 315, extracellular space 279.

Subsystems (reactions, genes):
- G: 1198, 517
- Exchange/demand reaction: 284, 0
- Transport: 210, 169
- Nucleotide interconversion: 73, 71
- Glycerophospholipid metabolism: 71, 20
- Valine, leucine, and isoleucine metabolism: 34, 46
- Fatty acid synthesis: 33, 18
- Glycolysis/gluconeogenesis: 31, 36
- Fatty acid oxidation: 30, 23
- Pyruvate metabolism: 26, 33
- Pentose phosphate pathway: 25, 22
- Folate metabolism: 22, 20
- Citric acid cycle: 20, 29
- Miscellaneous: 20, 27
- Energy metabolism: 20, 14
- Arginine and Proline Metabolism: 18, 26
- Pyrimidine catabolism: 18, 12
- Glyoxylate and dicarboxylate metabolism: 18, 27
- Lysine metabolism: 17, 20
- Tyrosine metabolism: 17, 23
- Methionine and cysteine metabolism: 17, 16
- Purine synthesis: 17, 11
- Histidine metabolism: 16, 17
- Vitamin B2 metabolism: 15, 13
- Phenylalanine metabolism: 15, 20
- Glutamate metabolism: 14, 17
- Butanoate metabolism: 14, 18
- Tryptophan metabolism: 14, 23
- Pentose and glucuronate interconversions: 12, 5
- Pyrimidine synthesis: 12, 19
- NAD metabolism: 12, 10
- Cell wall biosynthesis: 12, 17
- Glycine, serine, alanine, and threonine metabolism: 11, 16
- Thiamine metabolism: 10, 9
- Purine catabolism: 10, 20
- Glycine, serine, alanine and threonine metabolism: 10, 10
- Benzoate degradation: 9, 10
- Propanoate metabolism: 9, 10
- Aminosugar metabolism: 9, 5
- Vitamin B12 metabolism: 9, 7
- Alanine and aspartate metabolism: 9, 16
- Heme synthesis: 9, 11
- Ascorbate and aldarate metabolism: 8, 4
- Arginine and proline metabolism: 8, 6
- Starch and sucrose metabolism: 8, 3
- Ubiquinone and other terpenoid-quinone biosynthesis: 8, 5
- Terpenoid backbone biosynthesis: 8, 8
- Vitamin B6 metabolism: 8, 7
- Fructose and mannose metabolism: 8, 7
- CoA synthesis: 7, 6
- Urea cycle: 7, 9
- Galactose metabolism: 7, 6
- Glutathione metabolism: 6, 9
- Sulfur metabolism: 6, 11
- Peptide metabolism: 5, 1
- Cholesterol metabolism: 5, 4
- Nucleotide salvage pathway: 4, 4
- Biotin metabolism: 4, 4
- ROS detoxification: 4, 13
- Beta-Alanine metabolism: 3, 8
- Others: 3, 4
- Nitrogen metabolism: 3, 3
- Inositol phosphate metabolism: 3, 3
- Aminobenzoate degradation: 2, 1
- Selenoamino acid metabolism: 2, 1
- Methane metabolism: 2, 2
- Oxidative phosphorylation: 2, 4
- tRNA Charging: 2, 2
- Tropane, piperidine and pyridine alkaloid biosynthesis: 1, 0
- Phosphonate and phosphinate metabolism: 1, 0
- beta-Alanine metabolism: 1, 1
- Ubiquinone synthesis: 1, 1
- D-alanine metabolism: 1, 1
- Limonene and pinene degradation: 1, 1
- Tetrahydrobiopterin metabolism: 1, 1
- Aminophosphonate Metabolism: 1, 0
- Sphingolipid metabolism: 1, 0
- Taurine and hypotaurine metabolism: 1, 0
- Plant polysaccharide degradation: 1, 0

Biomass reaction Biomass reaction: 0.000223 10-Formyltetrahydrofolate + 0.513689 L-Alanine + 0.000223 S-Adenosyl-L-methionine + 0.295792 L-Arginine + 0.241055 L-Asparagine + 0.241055 L-Aspartate + 54.1248 ATP + 0.005205 Calcium + 0.005205 Chloride + 0.000576 Coenzyme A + 0.0001 Cobalt + 0.133508 CTP + 0.000709 Copper + 0.09158 L-Cysteine + 0.026166 DATP + 0.027017 DCTP + 0.027017 DGTP + 0.026166 DTTP + 0.000223 Flavin adenine dinucleotide oxidized + 0.006715 Iron (II) + 0.007808 Iron (III) + 0.26316 L-Glutamine + 0.26316 L-Glutamate + 0.612638 Glycine + 0.215096 GTP + 48.6015 H_2O + 0.094738 L-Histidine + 0.290529 L-Isoleucine + 0.195193 Potassium + 0.450531 L-Leucine + 0.343161 L-Lysine + 0.153686 L-Methionine + 0.008675 Magnesium + 0.000223 5,10-Methylenetetrahydrofolate + 0.000691 Manganese + 0.0001 Menaquinol 8 + 0.001831 Nicotinamide adenine dinucleotide + 0.000447 Nicotinamide adenine dinucleotide phosphate + 0.185265 L-Phenylalanine + 0.221055 L-Proline + 0.000223 Pyridoxal 5'-phosphate + 0.000223 Riboflavin + 0.215792 L-Serine + 0.004338 Sulfate + 0.000223 5,6,7,8-Tetrahydrofolate + 0.000223 Thiamine diphosphate + 0.253687 L-Threonine + 0.056843 L-Tryptophan + 0.137896 L-Tyrosine + 0.1 Undecaprenyl-diphospho-N-acetylmuramoyl-(N-acetylglucosamine)-L-ala-D-glu-meso-2,6-diaminopimeloyl-D-ala-D-ala + 0.144104 UTP + 0.423162 L-Valine + 0.000341 Zinc => 53.95 ADP + 53.95 H+ + 53.9457 Phosphate + 0.773903 Diphosphate